AGORA2 Helicobacter pylori GAMchJs136i: Glutamate metabolism
Organism: Helicobacter pylori GAMchJs136i
7 reactions and 8 genes.
Reactions are grouped by the subsystem they have in other AGORA2 strains.

1. glutamate racemase (GLUR), EC 5.1.1.3
   D-Glutamate <=> L-glutamate  (cytoplasm)
   Genes: 1159064.3.1334.peg

2. ATP:L-glutamate 1-phosphotransferase (G1PT)
   ATP + L-glutamate + H+ <=> ADP + L-Glutamyl 1-phosphate  (cytoplasm)
   Genes: HMPREF1436_RS03235 or WP_001978378.1

3. Glutamine Synthetase (GLNS), EC 6.3.1.2
   ATP + L-glutamate + Ammonium => ADP + L-glutamine + H+ + phosphate  (cytoplasm)
   Genes: 1159064.3.1298_18.peg

4. Glutamate Decarboxylase (GLUDC), EC 4.1.1.15
   L-glutamate + H+ => 4-Aminobutanoate + CO2  (cytoplasm)
   Genes: HMPREF1436_RS08345 or WP_001158543.1

5. glutamate dehydrogenase (NADP) (GLUDy), EC 1.4.1.4
   L-glutamate + H2O + NADP+ <=> 2-Oxoglutarate + H+ + NADPH + Ammonium  (cytoplasm)
   Genes: 1159064.3.267_8.peg

6. 1-pyrroline-5-carboxylate dehydrogenase (P5CD), EC 1.5.1.12
   1-Pyrroline-5-carboxylate + 2 H2O + NAD+ => L-glutamate + H+ + NADH  (cytoplasm)
   Genes: HMPREF1436_RS04045

7. 1-pyrroline-5-carboxylate dehydrogenase (PUTA3), EC 1.5.1.12
   L-Glutamate 5-semialdehyde + H2O + NAD+ => L-glutamate + 2 H+ + NADH  (cytoplasm)
   Genes: HMPREF1436_RS04045

Genes: HMPREF1436_RS03235, WP_001978378.1, 1159064.3.1298_18.peg, HMPREF1436_RS08345, WP_001158543.1, 1159064.3.267_8.peg, 1159064.3.1334.peg, HMPREF1436_RS04045